# Glycine, serine and threonine metabolism - Streptomyces malaysiensis subsp. malaysiensis CGMCC0516
KEGG pathway sauo00260
Organism: Streptomyces malaysiensis subsp. malaysiensis CGMCC0516 (Prokaryotes > Bacteria > Actinomycetota > Streptomyces)
Projected from a reference pathway through KEGG orthologs, so not all of it need apply to this organism.
Only part of this genome's gene assignments is listed here.
Class: Metabolism > Amino acid metabolism

[Threonine biosynthesis, aspartate => homoserine => threonine (module M00018, complete in this genome)]
1. L-Aspartate => 4-Phospho-L-aspartate. ATP + L-Aspartate <=> ADP + 4-Phospho-L-aspartate (R00480, EC 2.7.2.4). Catalysed by aspartate kinase: BV401_22020.
2. 4-Phospho-L-aspartate => L-Aspartate 4-semialdehyde. L-Aspartate 4-semialdehyde + Orthophosphate + NADP+ <=> 4-Phospho-L-aspartate + NADPH + H+ (R02291, EC 1.2.1.11). Catalysed by aspartate-semialdehyde dehydrogenase: BV401_16785, BV401_22015.
3. L-Aspartate 4-semialdehyde <=> L-Homoserine. L-Homoserine + NAD+ <=> L-Aspartate 4-semialdehyde + NADH + H+ (R01773, EC 1.1.1.3). Catalysed by homoserine dehydrogenase: BV401_20270, BV401_30325. Alternatively: L-Homoserine + NADP+ <=> L-Aspartate 4-semialdehyde + NADPH + H+ (R01775, EC 1.1.1.3). Catalysed by homoserine dehydrogenase: BV401_20270, BV401_30325.
4. L-Homoserine => O-Phospho-L-homoserine. ATP + L-Homoserine <=> ADP + O-Phospho-L-homoserine (R01771, EC 2.7.1.39). Catalysed by homoserine kinase: BV401_30335.
5. O-Phospho-L-homoserine => L-Threonine. O-Phospho-L-homoserine + H2O <=> L-Threonine + Orthophosphate (R01466, EC 4.2.3.1). Catalysed by threonine synthase: BV401_01225, BV401_14230, BV401_20800, BV401_30330.

[Ectoine biosynthesis, aspartate => ectoine (module M00033, complete in this genome)]
1. L-Aspartate => 4-Phospho-L-aspartate. Reaction R00480 (BV401_22020), as in step 1 of module M00018.
2. 4-Phospho-L-aspartate => L-Aspartate 4-semialdehyde. Reaction R02291 (BV401_16785, BV401_22015), as in step 2 of module M00018.
3. L-Aspartate 4-semialdehyde => L-2,4-Diaminobutanoate. L-Glutamate + L-Aspartate 4-semialdehyde <=> 2-Oxoglutarate + L-2,4-Diaminobutanoate (R06977, EC 2.6.1.76). Catalysed by diaminobutyrate-2-oxoglutarate transaminase: BV401_12590, BV401_32460.
4. L-2,4-Diaminobutanoate => N(gamma)-Acetyldiaminobutyrate. L-2,4-Diaminobutanoate + Acetyl-CoA <=> N(gamma)-Acetyldiaminobutyrate + CoA (R06978, EC 2.3.1.178). Catalysed by L-2,4-diaminobutyric acid acetyltransferase: BV401_12585.
5. N(gamma)-Acetyldiaminobutyrate => Ectoine. N(gamma)-Acetyldiaminobutyrate <=> H2O + Ectoine (R06979, EC 4.2.1.108). Catalysed by L-ectoine synthase: ectC (BV401_12595).

[Betaine biosynthesis, choline => betaine (module M00555, complete in this genome)]
1. Choline => Betaine aldehyde. Choline + Oxygen <=> Betaine aldehyde + Hydrogen peroxide (R01022, EC 1.1.3.17). Catalysed by choline oxidase: BV401_35430.
2. Betaine aldehyde => Betaine. Betaine aldehyde + NAD+ + H2O <=> Betaine + NADH + 2 H+ (R02565, EC 1.2.1.8). Catalysed by betaine-aldehyde dehydrogenase: BV401_05395, BV401_07305, BV401_20120, BV401_31850, BV401_31875, BV401_35435. Alternatively: Betaine aldehyde + NADP+ + H2O <=> Betaine + NADPH + 2 H+ (R02566, EC 1.2.1.8). Catalysed by betaine-aldehyde dehydrogenase: BV401_05395, BV401_07305, BV401_20120, BV401_31850, BV401_31875, BV401_35435. Alternatively: Betaine aldehyde + Oxygen + H2O <=> Betaine + Hydrogen peroxide (R08211, EC 1.1.3.17). Catalysed by choline oxidase: BV401_35430.

[Serine biosynthesis, glycerate-3P => serine (module M00020, complete in this genome)]
1. 3-Phospho-D-glycerate <=> 3-Phosphonooxypyruvate. 3-Phospho-D-glycerate + NAD+ <=> 3-Phosphonooxypyruvate + NADH + H+ (R01513, EC 1.1.1.95). Catalysed by D-3-phosphoglycerate dehydrogenase / 2-oxoglutarate reductase: BV401_09115, BV401_31280.
2. 3-Phosphonooxypyruvate <=> O-Phospho-L-serine. O-Phospho-L-serine + 2-Oxoglutarate <=> 3-Phosphonooxypyruvate + L-Glutamate (R04173, EC 2.6.1.52). Catalysed by phosphoserine aminotransferase: BV401_20575.
3. O-Phospho-L-serine => L-Serine. O-Phospho-L-serine + H2O <=> L-Serine + Orthophosphate (R00582, EC 3.1.3.3). Catalysed by phosphoserine phosphatase: BV401_12260, BV401_22890.

[Glycine cleavage system (module M00621, complete in this genome)]
1. Glycine + Lipoylprotein <=> [Protein]-S8-aminomethyldihydrolipoyllysine + CO2 (R03425, EC 1.4.4.2). Catalysed by glycine cleavage system P protein (glycine dehydrogenase): BV401_07090.
2. [Protein]-S8-aminomethyldihydrolipoyllysine + Tetrahydrofolate <=> Dihydrolipoylprotein + 5,10-Methylenetetrahydrofolate + Ammonia (R04125, EC 2.1.2.10). Catalysed by glycine cleavage system T protein (aminomethyltransferase): BV401_31075.
3. Dihydrolipoylprotein => Lipoylprotein. Dihydrolipoylprotein + NAD+ <=> Lipoylprotein + NADH + H+ (R03815, EC 1.8.1.4). Catalysed by dihydrolipoyl dehydrogenase: BV401_13985, BV401_40555.
4. From the substrate of step 2: Glycine + Tetrahydrofolate => Ammonia + 5,10-Methylenetetrahydrofolate. Glycine + Tetrahydrofolate + NAD+ <=> 5,10-Methylenetetrahydrofolate + Ammonia + CO2 + NADH + H+ (R01221, EC 1.4.1.27). Catalysed by glycine cleavage system P protein (glycine dehydrogenase): BV401_07090; dihydrolipoyl dehydrogenase: BV401_13985, BV401_40555; glycine cleavage system T protein (aminomethyltransferase): BV401_31075.

[Cysteine biosynthesis, homocysteine + serine => cysteine (module M00338, complete in this genome)]
1. L-Serine + L-Homocysteine => L-Cystathionine. L-Serine + L-Homocysteine <=> L-Cystathionine + H2O (R01290, EC 4.2.1.22). Catalysed by cystathionine beta-synthase: BV401_19450.
2. L-Cystathionine <=> L-Cysteine. L-Cystathionine + H2O <=> L-Cysteine + Ammonia + 2-Oxobutanoate (R01001, EC 4.4.1.1). Catalysed by cystathionine gamma-lyase: BV401_22865.

[Betaine degradation, bacteria, betaine => pyruvate (module M00975, partly present)]
1. Betaine => N,N-Dimethylglycine. Reaction R13016.
2. N,N-Dimethylglycine => Sarcosine. N,N-Dimethylglycine + Tetrahydrofolate + Oxygen <=> Sarcosine + 5,10-Methylenetetrahydrofolate + Hydrogen peroxide (R01564, EC 1.5.3.10). Catalysed by dimethylglycine oxidase: BV401_07295.
3. Sarcosine => Glycine. Sarcosine + H2O + Oxygen <=> Glycine + Formaldehyde + Hydrogen peroxide (R00610, EC 1.5.3.1). Catalysed by sarcosine oxidase, subunit alpha: BV401_03730; sarcosine oxidase, subunit beta: BV401_03720; sarcosine oxidase, subunit delta: BV401_03725; sarcosine oxidase, subunit gamma: BV401_03735. Alternatively: Sarcosine + Tetrahydrofolate + Oxygen <=> Glycine + 5,10-Methylenetetrahydrofolate + Hydrogen peroxide (R12967, EC 1.5.3.24). Catalysed by sarcosine oxidase, subunit alpha: BV401_03730; sarcosine oxidase, subunit beta: BV401_03720; sarcosine oxidase, subunit delta: BV401_03725; sarcosine oxidase, subunit gamma: BV401_03735.
4. Glycine <=> L-Serine. 5,10-Methylenetetrahydrofolate + Glycine + H2O <=> Tetrahydrofolate + L-Serine (R00945, EC 2.1.2.1). Catalysed by glycine hydroxymethyltransferase: BV401_03715, glyA (BV401_20065), BV401_30375, BV401_31065.
5. L-Serine => Pyruvate. L-Serine <=> Pyruvate + Ammonia (R00220, EC 4.3.1.17, 4.3.1.19). Catalysed by L-serine dehydratase: BV401_27080, BV401_31060; threonine dehydratase: BV401_03685, BV401_04765, BV401_08805, BV401_27925.

[Further reactions]
L-2,4-Diaminobutanoate => 1,3-Diaminopropane. L-2,4-Diaminobutanoate <=> 1,3-Diaminopropane + CO2 (R07650, EC 4.1.1.86). Catalysed by L-2,4-diaminobutyrate decarboxylase: BV401_13205, BV401_27145.
Ectoine => 5-Hydroxyectoine. Ectoine + 2-Oxoglutarate + Oxygen <=> 5-Hydroxyectoine + Succinate + CO2 (R08050, EC 1.14.11.55). Catalysed by ectoine hydroxylase: BV401_12600.
L-Threonine <=> Glycine. L-Threonine <=> Glycine + Acetaldehyde (R00751, EC 4.1.2.48). Catalysed by threonine aldolase: BV401_07860.
Sarcosine => Betaine. 2 S-Adenosyl-L-methionine + Sarcosine <=> 2 S-Adenosyl-L-homocysteine + Betaine (R10061, EC 2.1.1.157). Catalysed by glycine/sarcosine/dimethylglycine N-methyltransferase: BV401_31165.
Aminoacetone => Methylglyoxal. Aminoacetone + H2O + Oxygen <=> Methylglyoxal + Ammonia + Hydrogen peroxide (R02529, EC 1.4.3.21, 1.4.3.4). Catalysed by monoamine oxidase: BV401_08580; primary-amine oxidase: BV401_05080, BV401_33570.
Glycine => 5-Aminolevulinate. Succinyl-CoA + Glycine <=> 5-Aminolevulinate + CoA + CO2 (R00830, EC 2.3.1.37). Catalysed by 5-aminolevulinate synthase: BV401_01080, BV401_05365, BV401_10040.
Glycine <=> L-Allothreonine. L-Allothreonine <=> Glycine + Acetaldehyde (R06171, EC 4.1.2.48). Catalysed by threonine aldolase: BV401_07860.
Glycine => N,N-Dimethylglycine. 2 S-Adenosyl-L-methionine + Glycine <=> 2 S-Adenosyl-L-homocysteine + N,N-Dimethylglycine (R10060, EC 2.1.1.156). Catalysed by glycine/sarcosine/dimethylglycine N-methyltransferase: BV401_31165.
L-Threonine => 2-Oxobutanoate. L-Threonine <=> 2-Oxobutanoate + Ammonia (R00996, EC 4.3.1.19). Catalysed by threonine dehydratase: BV401_03685, BV401_04765, BV401_08805, BV401_27925.
L-Serine <=> D-Serine (R00589, EC 5.1.1.10). Catalysed by amino-acid racemase: BV401_00305.
L-Serine => L-Cysteine. L-Serine + Hydrogen sulfide <=> L-Cysteine + H2O (R00891, EC 4.2.1.22). Catalysed by cystathionine beta-synthase: BV401_19450.
L-Serine => Phosphatidylserine. CDP-diacylglycerol + L-Serine <=> CMP + Phosphatidylserine (R01800, EC 2.7.8.8). Catalysed by CDP-diacylglycerol---serine O-phosphatidyltransferase: BV401_34270.
L-Serine => L-Tryptophan. L-Serine + Indoleglycerol phosphate <=> L-Tryptophan + D-Glyceraldehyde 3-phosphate + H2O (R02722, EC 4.2.1.20). Catalysed by tryptophan synthase alpha chain: BV401_13290; tryptophan synthase beta chain: BV401_13295.
D-Glycerate => 2-Phospho-D-glycerate. D-Glycerate + ATP <=> 2-Phospho-D-glycerate + ADP (R08572, EC 2.7.1.165). Catalysed by glycerate 2-kinase: BV401_01330, BV401_02715, BV401_34265.
2-Phospho-D-glycerate <=> 3-Phospho-D-glycerate (R01518, EC 5.4.2.11). Catalysed by 2,3-bisphosphoglycerate-dependent phosphoglycerate mutase: BV401_21035.

[Modules complete in this genome]
Serine biosynthesis, glycerate-3P => serine (M00020)
Ectoine biosynthesis, aspartate => ectoine (M00033)
Cysteine biosynthesis, homocysteine + serine => cysteine (M00338)
Threonine biosynthesis, aspartate => homoserine => threonine (M00018)
Betaine biosynthesis, choline => betaine (M00555)
Glycine cleavage system (M00621)
